Tyrosine metabolism in Caldilinea aerophila (strain DSM 14535 / JCM 11387 / NBRC 104270 / STL-6-O1)
Subsystem of Path2Models BMID000000141907, a genome-scale metabolic model of Caldilinea aerophila (strain DSM 14535 / JCM 11387 / NBRC 104270 / STL-6-O1). It holds 7 reactions and 7 genes.
The model assigns no subsystems; reactions are grouped by the KEGG pathway of their KEGG reaction, so a group may be only a fragment of its pathway. Arrows are two-way because the pipeline did not curate directions.

1. 3,4-dihydroxyphenylethyleneglycol:NAD+ oxidoreductase, EC 1.1.1.1
   3,4-dihydroxyphenylethyleneglycol + NAD(+) <=> H(+) + NADH(2-) + 3,4-dihydroxymandelaldehyde  (intracellular)
   Genes: CLDAP_13930 or CLDAP_37300

2. 4-hydroxyphenylacetate,NADH:oxygen oxidoreductase (3-hydroxylating), EC 1.14.14.9
   H2O + (3,4-dihydroxyphenyl)acetate + NAD(+) <=> H(+) + NADH(2-) + dioxygen + 4-hydroxyphenylacetate  (intracellular)
   Genes: CLDAP_41000

3. 3-Hydroxyphenylacetate,NADH:oxygen oxidoreductase (3-hydroxylating), EC 1.14.14.9
   H2O + (3,4-dihydroxyphenyl)acetate + NAD(+) <=> H(+) + NADH(2-) + 3-hydroxyphenylacetate + dioxygen  (intracellular)
   Genes: CLDAP_41000

4. L-Tyrosine:oxygen oxidoreductase (deaminating), EC 1.4.3.2
   H(+) + H2O + dioxygen + L-tyrosine zwitterion <=> H(+) + NH4(+) + 3-(4-hydroxyphenyl)pyruvate + hydrogen peroxide  (intracellular)
   Genes: CLDAP_09290 or CLDAP_22110 or CLDAP_36640

5. L-tyrosine:2-oxoglutarate aminotransferase, EC 2.6.1.1, 2.6.1.5, 2.6.1.57, 2.6.1.9
   2-oxoglutarate + L-tyrosine zwitterion <=> 3-(4-hydroxyphenyl)pyruvate + L-glutamate  (intracellular)
   Genes: CLDAP_09290 or CLDAP_22110 or CLDAP_36640

6. L-tyrosine:pyruvate aminotransferase, EC 2.6.1.58
   pyruvate + L-tyrosine zwitterion <=> 3-(4-hydroxyphenyl)pyruvate + L-alanine zwitterion  (intracellular)
   Genes: CLDAP_09290 or CLDAP_22110 or CLDAP_36640

7. 4-hydroxy-2-oxo-heptandioate succinate semialdehyde-lyase (pyruvate-forming), EC 4.1.2.-, 4.1.2.n4
   4-oxobutanoate + pyruvate <=> 4-hydroxy-2-ketopimelate  (intracellular)
   Genes: CLDAP_14790